TCA cycle in an organism or community that the file does not name
Subsystem of NT5024 (franciscozorrilla/melanie_screen_GEMs), a genome-scale metabolic model of an organism or community that the file does not name. It holds 3 reactions and 6 genes.
The model file names no subsystems; reactions are grouped by the subsystem or pathway that their identifiers have in BiGG, VMH, KEGG or MetaCyc, so a group may be only a fragment of its pathway.

1. FRD5, EC 1.3.99.1
   Fumarate + Menaquinol 6 => Succinate + Menaquinone 6  (cytosol)
   Genes: NZ_CP089331_1_234

2. Pyruvate carboxylase, EC 6.4.1.1
   ATP + Bicarbonate + Pyruvate => ADP + H+ + Oxaloacetate + Phosphate  (cytosol)
   Genes: NZ_CP089331_1_1492 or (NZ_CP089331_1_156 and NZ_CP089331_1_2350)

3. Pyruvate dehydrogenase (dihydrolipoamide dehydrogenase) reversible, EC 1.8.1.4
   NAD+ + Dihydrolipoamide => H+ + NADH + Lipoamide  (cytosol)
   Genes: NZ_CP089331_1_184 or NZ_CP089331_1_604